A KEGG organism pathway
Organism: Shewanella sp. H8 (Prokaryotes > Bacteria > other Gammaproteobacteria > Shewanella)
Derived from the reference map by orthology, which does not show that the pathway is active here.

Reaction sequence 1:
Step 1: Pyruvate => (S)-2-Acetolactate. (S)-2-Acetolactate + CO2 <=> 2 Pyruvate (R00226, EC 2.2.1.6). Catalysed by acetolactate synthase I/II/III large subunit: ilvG (ABIS04_01930), ABIS04_07895; acetolactate synthase I/III small subunit: ilvN (ABIS04_07890); acetolactate synthase II small subunit: ilvM (ABIS04_01935).
Step 2: (S)-2-Acetolactate <=> 3-Hydroxy-3-methyl-2-oxobutanoic acid (R05071, EC 1.1.1.86). Catalysed by ketol-acid reductoisomerase: ilvC (ABIS04_01925).
Step 3: 3-Hydroxy-3-methyl-2-oxobutanoic acid <=> (R)-2,3-Dihydroxy-3-methylbutanoate. (R)-2,3-Dihydroxy-3-methylbutanoate + NADP+ <=> 3-Hydroxy-3-methyl-2-oxobutanoic acid + NADPH + H+ (R04440, EC 1.1.1.86). Catalysed by ketol-acid reductoisomerase: ilvC.
Alternative to steps 2-3: (S)-2-Acetolactate => (R)-2,3-Dihydroxy-3-methylbutanoate. (R)-2,3-Dihydroxy-3-methylbutanoate + NADP+ <=> (S)-2-Acetolactate + NADPH + H+ (R04439, EC 1.1.1.86). Catalysed by ketol-acid reductoisomerase: ilvC.
Step 4: (R)-2,3-Dihydroxy-3-methylbutanoate => 3-Methyl-2-oxobutanoic acid. (R)-2,3-Dihydroxy-3-methylbutanoate <=> 3-Methyl-2-oxobutanoic acid + H2O (R04441, EC 4.2.1.9). Catalysed by dihydroxy-acid dehydratase: ilvD (ABIS04_01940).
Step 5: 3-Methyl-2-oxobutanoic acid => L-Valine. L-Valine + 2-Oxoglutarate <=> 3-Methyl-2-oxobutanoic acid + L-Glutamate (R01214, EC 2.6.1.42). Catalysed by branched-chain amino acid aminotransferase: ABIS04_01890.
Step 6: New starting compound: 2-Oxobutanoate => (S)-2-Aceto-2-hydroxybutanoate. Pyruvate + 2-Oxobutanoate <=> (S)-2-Aceto-2-hydroxybutanoate + CO2 (R08648, EC 2.2.1.6). Catalysed by acetolactate synthase I/II/III large subunit: ilvG, ABIS04_07895; acetolactate synthase I/III small subunit: ilvN; acetolactate synthase II small subunit: ilvM.
Step 7: (S)-2-Aceto-2-hydroxybutanoate <=> (R)-3-Hydroxy-3-methyl-2-oxopentanoate (R05069, EC 1.1.1.86). Catalysed by ketol-acid reductoisomerase: ilvC.
Step 8: (R)-3-Hydroxy-3-methyl-2-oxopentanoate <=> (R)-2,3-Dihydroxy-3-methylpentanoate. (R)-2,3-Dihydroxy-3-methylpentanoate + NADP+ <=> (R)-3-Hydroxy-3-methyl-2-oxopentanoate + NADPH + H+ (R05068, EC 1.1.1.86). Catalysed by ketol-acid reductoisomerase: ilvC.
Step 9: (R)-2,3-Dihydroxy-3-methylpentanoate => (S)-3-Methyl-2-oxopentanoic acid. (R)-2,3-Dihydroxy-3-methylpentanoate <=> (S)-3-Methyl-2-oxopentanoic acid + H2O (R05070, EC 4.2.1.9). Catalysed by dihydroxy-acid dehydratase: ilvD.
Step 10: (S)-3-Methyl-2-oxopentanoic acid => L-Isoleucine. L-Isoleucine + 2-Oxoglutarate <=> (S)-3-Methyl-2-oxopentanoic acid + L-Glutamate (R02199, EC 2.6.1.42). Catalysed by branched-chain amino acid aminotransferase: ABIS04_01890.

Reaction sequence 2:
Step 1: 3-Methyl-2-oxobutanoic acid + Acetyl-CoA => alpha-Isopropylmalate. alpha-Isopropylmalate + CoA <=> Acetyl-CoA + 3-Methyl-2-oxobutanoic acid + H2O (R01213, EC 2.3.3.13). Catalysed by 2-isopropylmalate synthase: leuA (ABIS04_00525).
Step 2: alpha-Isopropylmalate <=> (2R,3S)-3-Isopropylmalate. alpha-Isopropylmalate <=> 2-Isopropylmaleate + H2O (R03968, EC 4.2.1.33). Catalysed by 3-isopropylmalate/(R)-2-methylmalate dehydratase large subunit: leuC (ABIS04_00535); 3-isopropylmalate/(R)-2-methylmalate dehydratase small subunit: leuD (ABIS04_00540). Then: (2R,3S)-3-Isopropylmalate <=> 2-Isopropylmaleate + H2O (R04001, EC 4.2.1.33). Catalysed by 3-isopropylmalate/(R)-2-methylmalate dehydratase large subunit: leuC; 3-isopropylmalate/(R)-2-methylmalate dehydratase small subunit: leuD.
Step 3: (2R,3S)-3-Isopropylmalate => 4-Methyl-2-oxopentanoate. (2R,3S)-3-Isopropylmalate + NAD+ <=> (2S)-2-Isopropyl-3-oxosuccinate + NADH + H+ (R04426, EC 1.1.1.85). Catalysed by 3-isopropylmalate dehydrogenase: leuB (ABIS04_00530). Then: 4-Methyl-2-oxopentanoate + CO2 <=> (2S)-2-Isopropyl-3-oxosuccinate (R01652). Non-enzymatic.

Reaction sequence 3 (genes listed for only part of it):
Step 1: Pyruvate => (R)-2-Methylmalate. Reaction R07399. No gene is listed for this step.
Step 2: (R)-2-Methylmalate => 2-Methylmaleate. (R)-2-Methylmalate <=> 2-Methylmaleate + H2O (R03896, EC 4.2.1.35). Catalysed by 3-isopropylmalate/(R)-2-methylmalate dehydratase large subunit: leuC; 3-isopropylmalate/(R)-2-methylmalate dehydratase small subunit: leuD.
Step 3: 2-Methylmaleate => D-erythro-3-Methylmalate. 2-Methylmaleate + H2O <=> D-erythro-3-Methylmalate (R03898, EC 4.2.1.35). Catalysed by 3-isopropylmalate/(R)-2-methylmalate dehydratase large subunit: leuC; 3-isopropylmalate/(R)-2-methylmalate dehydratase small subunit: leuD.
Step 4: D-erythro-3-Methylmalate => 2-Oxobutanoate. 2-Oxobutanoate + CO2 + NADH + H+ <=> D-erythro-3-Methylmalate + NAD+ (R00994, EC 1.1.1.85). Catalysed by 3-isopropylmalate dehydrogenase: leuB.

Further reactions:
L-Threonine => 2-Oxobutanoate. L-Threonine <=> 2-Oxobutanoate + Ammonia (R00996, EC 4.3.1.19). Catalysed by threonine dehydratase: ilvA (ABIS04_01945).
3-Methyl-2-oxobutanoic acid <=> L-Valine. L-Valine + Pyruvate <=> 3-Methyl-2-oxobutanoic acid + L-Alanine (R01215, EC 2.6.1.66). Catalysed by alanine-synthesizing transaminase: ABIS04_09955.
3-Methyl-2-oxobutanoic acid => L-Valine. L-Valine + H2O + NAD+ <=> 3-Methyl-2-oxobutanoic acid + Ammonia + NADH + H+ (R01434, EC 1.4.1.9). Catalysed by leucine dehydrogenase: ABIS04_10805.
(S)-3-Methyl-2-oxopentanoic acid => L-Isoleucine. L-Isoleucine + NAD+ + H2O <=> (S)-3-Methyl-2-oxopentanoic acid + Ammonia + NADH + H+ (R02196, EC 1.4.1.9). Catalysed by leucine dehydrogenase: ABIS04_10805.
L-Leucine <=> 4-Methyl-2-oxopentanoate. L-Leucine + H2O + NAD+ <=> 4-Methyl-2-oxopentanoate + Ammonia + NADH + H+ (R01088, EC 1.4.1.9). Catalysed by leucine dehydrogenase: ABIS04_10805.
L-Leucine <=> 4-Methyl-2-oxopentanoate. L-Leucine + 2-Oxoglutarate <=> 4-Methyl-2-oxopentanoate + L-Glutamate (R01090, EC 2.6.1.42). Catalysed by branched-chain amino acid aminotransferase: ABIS04_01890.

The pathway described above: Valine, leucine and isoleucine biosynthesis - Shewanella sp. H8
KEGG pathway sheh00290
Class: Metabolism > Amino acid metabolism

Modules complete in this genome:
Valine/isoleucine biosynthesis, pyruvate => valine / 2-oxobutanoate => isoleucine (M00019)
Isoleucine biosynthesis, threonine => 2-oxobutanoate => isoleucine (M00570)
Leucine biosynthesis, 2-oxoisovalerate => 2-oxoisocaproate (M00432)
